One subsystem of AAA278O22 (joshamilton/Hamilton_acI_2017), a genome-scale metabolic model of an organism or community that the file does not name: 18 reactions and 17 genes.
The model file names no subsystems; reactions are grouped by the subsystem or pathway that their identifiers have in BiGG, VMH, KEGG or MetaCyc, so a group may be only a fragment of its pathway.

1. Carbamoyl-phosphate:L-aspartate carbamoyltransferase, EC 2.1.3.2
   L-Aspartate + Carbamoylphosphate => N-Carbamoyl-L-aspartate  (cytosol)
   Genes: AAA278O22_CDS_2055

2. (S)-Dihydroorotate amidohydrolase, EC 3.5.2.3
   S-Dihydroorotate <=> N-Carbamoyl-L-aspartate  (cytosol)
   Genes: AAA278O22_CDS_2054

3. UTP:ammonia ligase(ADP-forming), EC 6.3.4.2
   UTP <=> CTP  (cytosol)
   Genes: AAA278O22_CDS_1993

4. UMP:pyrophosphate phosphoribosyltransferase, EC 2.4.2.9
   Uracil + PRPP => UMP  (cytosol)
   Genes: (AAA278O22_CDS_1413 or AAA278O22_CDS_2056) and AAA278O22_CDS_2056

5. Uridine 5'-monophosphate phosphohydrolase, EC 3.1.3.5
   UMP => Uridine  (cytosol)
   Genes: AAA278O22_CDS_1341

6. Uracil hydro-lyase (adding D-ribose 5-phosphate), EC 3.2.-.-, 4.2.1.70
   Uracil + ribose-5-phosphate => Pseudouridine 5'-phosphate  (cytosol)
   Genes: (AAA278O22_CDS_1877 and AAA278O22_CDS_1522) or unknown genes and AAA278O22_CDS_2209 and unknown gene and AAA278O22_CDS_1999)

7. (S)-Dihydroorotate:oxygen oxidoreductase, EC 1.3.3.1, 1.3.98.1
   S-Dihydroorotate => Orotate  (cytosol)
   Genes: AAA278O22_CDS_2051 and AAA278O22_CDS_2050

8. Orotidine-5'-phosphate:pyrophosphate phosphoribosyltransferase, EC 2.4.2.10
   PRPP + Orotate => Orotidylic acid  (cytosol)
   Genes: AAA278O22_CDS_1630

9. Orotidine-5'-phosphate carboxy-lyase, EC 4.1.1.23
   Orotidylic acid => UMP  (cytosol)
   Genes: AAA278O22_CDS_2049

10. Cytidine-5'-monophosphate phosphohydrolase, EC 3.1.3.5, 3.1.3.91
   CMP => Cytidine  (cytosol)
   Genes: AAA278O22_CDS_1341

11. 2'-Deoxycytidine 5'-monophosphate phosphohydrolase, EC 3.1.3.-, 3.1.3.5
   dCMP => Deoxycytidine  (cytosol)
   Genes: AAA278O22_CDS_1341

12. TRDR, EC 1.6.4.5, 1.8.1.9
   trdox <=> trdrd  (cytosol)
   Genes: AAA278O22_CDS_2250

13. UTP:ammonia ligase(ADP-forming), EC 6.3.4.2
   UTP => CTP  (cytosol)
   Genes: AAA278O22_CDS_1993

14. ATP:deoxyuridine 5'-phosphotransferase, EC 2.7.1.21
   Deoxyuridine <=> dUMP  (cytosol)
   Genes: AAA278O22_CDS_2030

15. 5'-nucleotidase (dUMP), EC 3.1.3.5
   dUMP => Deoxyuridine  (cytosol)
   Genes: AAA278O22_CDS_1341

16. ATP:thymidine 5'-phosphotransferase, EC 2.7.1.21
   Thymidine <=> dTMP  (cytosol)
   Genes: AAA278O22_CDS_2030

17. Thymidylate 5'-phosphohydrolase, EC 3.1.3.35, 3.1.3.5
   dTMP => Thymidine  (cytosol)
   Genes: AAA278O22_CDS_1341

18. Thymidine:orthophosphate deoxyribosyltransferase, EC 2.4.2.2, 2.4.2.4
   Thymidine <=> Thymine + deoxyribose-1-phosphate  (cytosol)
   Genes: AAA278O22_CDS_2358

Genes: AAA278O22_CDS_2055, AAA278O22_CDS_2030, AAA278O22_CDS_2049, AAA278O22_CDS_1993, AAA278O22_CDS_1413, AAA278O22_CDS_2056, AAA278O22_CDS_1877, AAA278O22_CDS_1522, AAA278O22_CDS_2209, AAA278O22_CDS_1999, AAA278O22_CDS_2051, AAA278O22_CDS_2050, AAA278O22_CDS_1341, AAA278O22_CDS_2054, AAA278O22_CDS_2358, AAA278O22_CDS_2250, AAA278O22_CDS_1630

Subsystem: Pyrimidine metabolism